# beta-Alanine Metabolism (SMP0437137)

Organism: Bacteroides oleiciplenus YIT 12058
Category: Metabolite Pathway / Metabolic
Propagated by homology from SMP0000915

## Description
Beta-Alanine metabolism starts as a product of aspartate metabolism. Aspartate is decarboxylated by aspartate 1-decarboxylase, releasing carbon dioxide and beta-alanine. Beta-Alanine is then metabolized through a pantothenate synthease resulting in pantothenic acid. Pantothenic acid then undergoes phosphorylation through an ATP-driven pantothenate kinase, resulting in D-4-phosphopantothenate. Pantothenate, vitamin B5, is a precursor for synthesis of 4'-phosphopantetheine moiety of coenzyme A and acyl carrier protein. Plants and microorganisms can synthesize pantothenate de novo, but animals must obtain it from diet. Enzymes of beta-alanine metabolism are targets for anti-microbial drugs.